Valine, leucine, and isoleucine metabolism in Pseudomonas aeruginosa PAO1
Subsystem of reference_database_800 (csiro/PLUM), a genome-scale metabolic model of Pseudomonas aeruginosa PAO1. It holds 10 reactions and 14 genes.
The model file names no subsystems; reactions are grouped by the subsystem or pathway that their identifiers have in BiGG, VMH, KEGG or MetaCyc, so a group may be only a fragment of its pathway.

- Isovaleryl-CoA + FAD → 3-Methylbut-2-enoyl-CoA + FADH2 in the cytosol. isovaleryl-coA dehydrogenase, encoded by liuA [PA2015].
- 3-Methyl-2-oxobutanoate + Acetyl-CoA + H2O → 3-Carboxy-3-hydroxy-4-methylpentanoate + Coenzyme A + H+ in the cytosol. 2-isopropylmalate synthase (EC 2.3.3.13), encoded by PA1217 or leuA [PA3792].
- 4-Methyl-2-oxopentanoate + L-Glutamate → 2-Oxoglutarate + L-Leucine in the cytosol. leucine transaminase (irreversible) (EC 2.6.1.42, 2.6.1.6, 2.6.1.67), encoded by phhC [PA0870] or PA3139 or ilvE [PA5013].
- 4-Methyl-2-oxopentanoate + H+ + Nicotinamide adenine dinucleotide - reduced + Ammonium → H2O + L-Leucine + Nicotinamide adenine dinucleotide in the cytosol. L-leucine dehydrogenase, encoded by ldh [PA3418].
- 3-Methylglutaconyl-CoA + H2O ⇌ Hydroxymethylglutaryl-CoA in the cytosol. methylglutaconyl-CoA hydratase, encoded by liuC [PA2013].
- Acetoacetate + Succinyl-CoA ⇌ Acetoacetyl-CoA + Succinate in the cytosol. 3-oxoacid CoA-transferase (Succinyl-CoA: acetoacetate), encoded by dhcA [PA1999].
- L-Threonine → 2-Oxobutanoate + Ammonium in the cytosol. L-threonine deaminase (EC 4.3.1.19), encoded by sdaB [PA5379] or sdaA [PA2443] or ilvA1 [PA0331] or (PA2683 and PA2683) or ilvA2 [PA1326] or ilvA1 [PA0331] or ilvA2 [PA1326].
- 2-Oxobutanoate + H+ + Pyruvate → (S)-2-Aceto-2-hydroxybutanoate + CO2 in the cytosol. 2-aceto-2-hydroxybutanoate synthase (EC 2.2.1.6), no gene assigned.
- (R)-2,3-Dihydroxy-3-methylpentanoate → (S)-3-Methyl-2-oxopentanoate + H2O in the mitochondrion. Dihydroxy acid dehydratase  2 3 dihydroxy 3 methylpentanoate   mitochondrial (EC 4.2.1.9), no gene assigned.
- 2-Oxobutanoate + Pyruvate + H+ → (S)-2-Aceto-2-hydroxybutanoate + CO2 in the mitochondrion. 2 aceto 2 hydroxybutanoate synthase  mitochondrial (EC 2.2.1.6), no gene assigned.

Genes: liuA, PA1217, leuA, phhC, PA3139, ilvE, ldh, liuC, dhcA, sdaB, sdaA, ilvA1, PA2683, ilvA2